indole-3-acetate biosynthesis IV (bacteria) in an organism or community that the file does not name
Subsystem of Mada85 (Talon-Jost/SynCom), a genome-scale metabolic model of an organism or community that the file does not name. It holds 7 reactions and 1 gene.

reaction | equation | compartment | EC | gene rule | PMID
Acetamide amidohydrolase | H2O + Acetamide => NH3 + Acetate | cytosol | 3.5.1.4 | gnl_DSMZ_unitig_0_quiver_consensus_3163443_3162100 | -
2-phenylacetamide amidohydrolase | H2O + H+ + 2-Phenylacetamide => NH3 + PACT | cytosol | 3.5.1.4 | gnl_DSMZ_unitig_0_quiver_consensus_3163443_3162100 | -
Indole-3-acetamide amidohydrolase | H2O + Indole-3-acetamide => NH3 + Indoleacetate | cytosol | 3.5.1.4 | gnl_DSMZ_unitig_0_quiver_consensus_3163443_3162100 | -
4-Guanidinobutanamide amidohydrolase | H2O + 4-Guanidinobutanamide => NH3 + 4-Guanidinobutanoate | cytosol | 3.5.1.4 | gnl_DSMZ_unitig_0_quiver_consensus_3163443_3162100 | -
AMID5 | H2O + Acrylamide => NH3 + Acrylate | cytosol | 3.5.1.4 | gnl_DSMZ_unitig_0_quiver_consensus_3163443_3162100 | -
Acylamide aminohydrolase | H2O + Benzamide => NH3 + Benzoate | cytosol | 3.5.1.4 | gnl_DSMZ_unitig_0_quiver_consensus_3163443_3162100 | -
Monocarboxylic acid amide amidohydrolase | H2O + Monocarboxylic acid amide => NH3 + Carboxylic acid | cytosol | 3.5.1.4 | gnl_DSMZ_unitig_0_quiver_consensus_3163443_3162100 | -